One subsystem of KBase model GCF_000023705.1, a genome-scale metabolic model of Methylotenera mobilis JLW8: 12 reactions and 9 genes.
The model file names no subsystems; reactions are grouped by the subsystem or pathway that their identifiers have in BiGG, VMH, KEGG or MetaCyc, so a group may be only a fragment of its pathway.

1. dimethyallyl diphosphate:NADP+ oxidoreductase, EC 1.17.1.2
   NADPH + H+ + 1-Hydroxy-2-methyl-2-butenyl 4-diphosphate => H2O + NADP + DMAPP  (cytosol)
   Genes: MMOL_RS11520

2. Dimethylallyl-diphosphate:isopentenyl-diphosphate, EC 2.5.1.1
   Isopentenyldiphosphate + DMAPP => PPi + H+ + Geranyldiphosphate  (cytosol)
   Genes: MMOL_RS03065 and MMOL_RS02640

3. Geranyl-diphosphate:isopentenyl-diphosphate geranyltrans-transferase, EC 2.5.1.10
   Isopentenyldiphosphate + Geranyldiphosphate => PPi + H+ + Farnesyldiphosphate  (cytosol)
   Genes: MMOL_RS03065 and MMOL_RS02640

4. trans,trans-Farnesyl-diphosphate:isopentenyl-diphosphate farnesyltranstransferase, EC 2.5.1.29
   Isopentenyldiphosphate + Farnesyldiphosphate => PPi + H+ + Geranylgeranyl diphosphate  (cytosol)
   Genes: MMOL_RS02640 or MMOL_RS11465

5. Undecaprenyl diphosphate synthase, EC 2.5.1.31
   8 Isopentenyldiphosphate + Farnesyldiphosphate <=> 8 PPi + 8 H+ + Bactoprenyl diphosphate  (cytosol)
   Genes: MMOL_RS05900

6. 1-Deoxy-D-xylulose-5-phosphate isomeroreductase, EC 1.1.1.267
   NADP + 2-C-methyl-D-erythritol4-phosphate <=> NADPH + H+ + 1-deoxy-D-xylulose5-phosphate  (cytosol)
   Genes: MMOL_RS05890

7. 1-hydroxy-2-methyl-2-(E)-butenyl 4-diphosphate reductase (dmpp), EC 1.17.1.2
   NADH + H+ + 1-Hydroxy-2-methyl-2-butenyl 4-diphosphate => H2O + NAD + DMAPP  (cytosol)
   Genes: MMOL_RS11520

8. isopentenyl-diphosphate:NAD+ oxidoreductase, EC 1.17.1.2
   NADH + H+ + 1-Hydroxy-2-methyl-2-butenyl 4-diphosphate => H2O + NAD + Isopentenyldiphosphate  (cytosol)
   Genes: MMOL_RS11520

9. CTP: 2-C-Methyl-D-erythritol 4-phosphate cytidylyltransferase, EC 2.7.7.60
   CTP + 2-C-methyl-D-erythritol4-phosphate <=> PPi + 4--cytidine5-diphospho-2-C-methyl-D-erythritol  (cytosol)
   Genes: MMOL_RS07345

10. ATP:4-(Cytidine 5'-diphospho)-2-C-methyl-D-erythritol 2-phosphotransferase, EC 2.7.1.148
   ATP + 4--cytidine5-diphospho-2-C-methyl-D-erythritol <=> ADP + H+ + 2-phospho-4--cytidine5-diphospho-2-C-methyl-D-erythritol  (cytosol)
   Genes: MMOL_RS09265

11. 2-Phospho-4-(cytidine 5'-diphospho)-2-C-methyl-D-erythritol CMP-lyase (cyclizing), EC 4.6.1.12
   2-phospho-4--cytidine5-diphospho-2-C-methyl-D-erythritol <=> CMP + 2-C-methyl-D-erythritol2-4-cyclodiphosphate  (cytosol)
   Genes: MMOL_RS07340

12. isopentenyl-diphosphate:NAD(P)+ oxidoreductase, EC 1.17.1.2
   NADPH + H+ + 1-Hydroxy-2-methyl-2-butenyl 4-diphosphate => H2O + NADP + Isopentenyldiphosphate  (cytosol)
   Genes: MMOL_RS11520

Subsystem: Terpenoid backbone biosynthesis